output_orthofinder_from_IAI1 (PaulineGHG/aucomana): adenine salvage
Organism: an organism or community that the file does not name
3 reactions and 4 genes.

reaction | equation | compartment | EC | gene rule | PMID
cryptic adenine deaminase | H+ + adenine + H2O -> ammonium + hypoxanthine | cytosol | - | EcHS_A3878 | -
hypoxanthine phosphoribosyltransferase | hypoxanthine + 5-phospho-α-D-ribose 1-diphosphate -> IMP + diphosphate | cytosol | - | (EcHS_A0265) or (EcHS_A0129) | -
adenine phosphoribosyltransferase | adenine + 5-phospho-α-D-ribose 1-diphosphate -> AMP + diphosphate | cytosol | - | EcHS_A0546 | -

Genes: EcHS_A3878, EcHS_A0546, EcHS_A0265, EcHS_A0129